A KEGG organism pathway
Organism: Quercus lobata (valley oak) (Eukaryotes > Plants > Eudicots > Beech family)
The steps and any description are KEGG's general ones. This genome's genes are matched to them by orthology.
Only part of this genome's gene assignments is listed here. (part 8 of 14)

[Further reactions]
- N-Carbamoyl-L-aspartate <=> (S)-Dihydroorotate. (S)-Dihydroorotate + H2O <=> N-Carbamoyl-L-aspartate (R01993, EC 3.5.2.3). Catalysed by dihydroorotase: 115954540.
- (S)-Dihydroorotate <=> Orotate. (S)-Dihydroorotate + Quinone <=> Orotate + Hydroquinone (R01868, EC 1.3.5.2). Catalysed by dihydroorotate dehydrogenase: 115981919, 115994238.
- Orotate + 5-Phospho-alpha-D-ribose 1-diphosphate <=> Orotidine 5'-phosphate. Orotidine 5'-phosphate + Diphosphate <=> Orotate + 5-Phospho-alpha-D-ribose 1-diphosphate (R01870, EC 2.4.2.10). Catalysed by uridine monophosphate synthetase: 115986682, 115987785.
- Orotidine 5'-phosphate <=> UMP. Orotidine 5'-phosphate <=> UMP + CO2 (R00965, EC 4.1.1.23). Catalysed by uridine monophosphate synthetase: 115986682, 115987785.
- Starch <=> Maltodextrin. Starch + n H2O <=> (n+1) Maltodextrin (R11261, EC 3.2.1.68). Catalysed by isoamylase: ISA1 (115967798), DBE1 (115971711), ISA3 (115973814).
- L-Threonine <=> 2-Oxobutanoate. L-Threonine <=> 2-Oxobutanoate + Ammonia (R00996, EC 4.3.1.19). Catalysed by threonine dehydratase: OMR1, 115971679, 115980137, 115980828.
- L-Tyrosine <=> Tyramine. L-Tyrosine <=> Tyramine + CO2 (R00736, EC 4.1.1.28). Catalysed by aromatic-L-amino-acid/L-tryptophan decarboxylase: 115953605, 115957769, AAS, 115968103, 115988756, 115989056, 115989354, 115991838, 115992179, 115992366, 115992571.
- (2R)-3-Sulfolactate <=> 3-Sulfopyruvate. (2R)-3-Sulfolactate + NAD+ <=> 3-Sulfopyruvate + NADH + H+ (R07136, EC 1.1.1.37). Catalysed by malate dehydrogenase: 115971289, 115971290, 115986563, 115986564, 115986565, 115986569, 115992354, C-NAD-MDH1; malate dehydrogenase: 115956030, MDH, 115968387, 115995496.
- O-Phospho-L-homoserine <=> L-Threonine. O-Phospho-L-homoserine + H2O <=> L-Threonine + Orthophosphate (R01466, EC 4.2.3.1). Catalysed by threonine synthase: 115976068, 115992559.
- 8-Amino-7-(carboxyamino)nonanoate <=> Dethiobiotin. 8-Amino-7-(carboxyamino)nonanoate + ATP <=> Dethiobiotin + ADP + Orthophosphate (R12934, EC 6.3.3.3). Catalysed by bifunctional dethiobiotin synthetase / spermidine---8-amino-7-oxononanoate transaminase: BIO1.
- Formononetin <=> 2'-Hydroxyformononetin. Formononetin + [Reduced NADPH---hemoprotein reductase] + Oxygen <=> 2'-Hydroxyformononetin + [Oxidized NADPH---hemoprotein reductase] + H2O (R06560, EC 1.14.14.89, 1.14.14.90). Catalysed by isoflavone/4'-methoxyisoflavone 2'-hydroxylase: 115951222, 115951651, 115951655, 115951658, 115952256, 115952331, 115952376, 115952826, 115952851, 115952852, 115953179, 115953180, 115953582, 115953902, 115954075, 115983756, 115985242, 115986324.
- N-Acetyl-alpha-D-galactosamine 1-phosphate <=> UDP-N-acetyl-D-galactosamine. UTP + N-Acetyl-alpha-D-galactosamine 1-phosphate <=> Diphosphate + UDP-N-acetyl-D-galactosamine (R10183, EC 2.7.7.83). Catalysed by UDP-N-acetylglucosamine/UDP-N-acetylgalactosamine diphosphorylase: 115968283.
- Testosterone <=> Dihydrotestosterone. Dihydrotestosterone + NADP+ <=> Testosterone + NADPH + H+ (R02497, EC 1.3.1.22). Catalysed by 3-oxo-5-alpha-steroid 4-dehydrogenase 3 / polyprenol reductase: 115969494.
- 1D-myo-Inositol 1,3,4,5-tetrakisphosphate <=> 1D-myo-Inositol 1,3,4-trisphosphate. 1D-myo-Inositol 1,3,4,5-tetrakisphosphate + H2O <=> 1D-myo-Inositol 1,3,4-trisphosphate + Orthophosphate (R03430, EC 3.1.3.56). Catalysed by type I inositol polyphosphate 5-phosphatase IP5P1/2: IP5PII (115971914).
- 1D-myo-Inositol 1,3,4-trisphosphate <=> D-myo-Inositol 3,4-bisphosphate. 1D-myo-Inositol 1,3,4-trisphosphate + H2O <=> D-myo-Inositol 3,4-bisphosphate + Orthophosphate (R03427, EC 3.1.3.57). Catalysed by 3'(2'), 5'-bisphosphate nucleotidase / inositol polyphosphate 1-phosphatase: 115963512.
- 1D-myo-Inositol 3-phosphate <=> myo-Inositol. 1D-myo-Inositol 3-phosphate + H2O <=> myo-Inositol + Orthophosphate (R01187, EC 3.1.3.25). Catalysed by myo-inositol-1(or 4)-monophosphatase: IMPL1 (115968226); inositol-phosphate phosphatase / L-galactose 1-phosphate phosphatase: VTC4; inositol-phosphate phosphatase / L-galactose 1-phosphate phosphatase / histidinol-phosphatase: IMPL2.
- L-Arginine <=> Agmatine. L-Arginine <=> Agmatine + CO2 (R00566, EC 4.1.1.19). Catalysed by arginine decarboxylase: 115968169.
- N4-Acetylaminobutanal <=> 4-Acetamidobutanoate. N4-Acetylaminobutanal + NAD+ + H2O <=> 4-Acetamidobutanoate + NADH + H+ (R05050, EC 1.2.1.3). Catalysed by aldehyde dehydrogenase (NAD+): ALDH3H1, 115963329, 115963473, 115975559, 115975571, 115975597, 115975614, 115976689, 115979437, 115979478, 115982666, ALDH3F1, ALDH22A1; aldehyde dehydrogenase family 7 member A1: ALDH7B4.
- 5-Hydroxy-L-tryptophan <=> Serotonin. 5-Hydroxy-L-tryptophan <=> Serotonin + CO2 (R02701, EC 4.1.1.28). Catalysed by aromatic-L-amino-acid/L-tryptophan decarboxylase: 115953605, 115957769, AAS, 115968103, 115988756, 115989056, 115989354, 115991838, 115992179, 115992366, 115992571.
- 3,4-Dihydroxy-L-phenylalanine <=> Dopamine. 3,4-Dihydroxy-L-phenylalanine <=> Dopamine + CO2 (R02080, EC 4.1.1.28). Catalysed by aromatic-L-amino-acid/L-tryptophan decarboxylase: 115953605, 115957769, AAS, 115968103, 115988756, 115989056, 115989354, 115991838, 115992179, 115992366, 115992571.
- Adenylyl sulfate <=> 3'-Phosphoadenylyl sulfate. ATP + Adenylyl sulfate <=> ADP + 3'-Phosphoadenylyl sulfate (R00509, EC 2.7.1.25). Catalysed by adenylylsulfate kinase: APK3 (115954100), APK (115967320); 3'-phosphoadenosine 5'-phosphosulfate synthase: APS2, 115994515, APS1.
- 2,5-Dioxopentanoate <=> 2-Oxoglutarate. 2,5-Dioxopentanoate + NADP+ + H2O <=> 2-Oxoglutarate + NADPH + H+ (R00264, EC 1.2.1.3). Catalysed by aldehyde dehydrogenase (NAD+): ALDH3H1, 115963329, 115963473, 115975559, 115975571, 115975597, 115975614, 115976689, 115979437, 115979478, 115982666, ALDH3F1, ALDH22A1.
- GMP <=> Guanosine. GMP + H2O <=> Guanosine + Orthophosphate (R01227, EC 3.1.3.5). Catalysed by 5'/3'-nucleotidase: 115976096, 115991988, 115994823.
- Canthaxanthin <=> Phoenicoxanthin. Canthaxanthin + 2 Reduced ferredoxin + H+ + Oxygen <=> Phoenicoxanthin + 2 Oxidized ferredoxin + H2O (R07568, EC 1.14.15.24). Catalysed by beta-carotene 3-hydroxylase: 115960910, 115971862, 115972059, 115973379.
- Phoenicoxanthin <=> Astaxanthin. Phoenicoxanthin + 2 Reduced ferredoxin + H+ + Oxygen <=> Astaxanthin + 2 Oxidized ferredoxin + H2O (R07572, EC 1.14.15.24). Catalysed by beta-carotene 3-hydroxylase: 115960910, 115971862, 115972059, 115973379.
- L-Arogenate <=> L-Tyrosine. L-Arogenate + NADP+ <=> L-Tyrosine + CO2 + NADPH + H+ (R00733, EC 1.3.1.78). Catalysed by arogenate dehydrogenase (NADP+), plant: 115954823.
- alpha-D-Glucose 6-phosphate <=> D-Glucose 1-phosphate. D-Glucose 1-phosphate <=> alpha-D-Glucose 6-phosphate (R00959, EC 5.4.2.2). Catalysed by phosphoglucomutase: PGM, 115981545.
- Phosphatidyl-N-methylethanolamine <=> Phosphatidyl-N-dimethylethanolamine. S-Adenosyl-L-methionine + Phosphatidyl-N-methylethanolamine <=> S-Adenosyl-L-homocysteine + Phosphatidyl-N-dimethylethanolamine (R03424, EC 2.1.1.71). Catalysed by phosphatidyl-N-methylethanolamine N-methyltransferase: PLMT (115989088).
- Phosphatidyl-N-dimethylethanolamine <=> Phosphatidylcholine. S-Adenosyl-L-methionine + Phosphatidyl-N-dimethylethanolamine <=> S-Adenosyl-L-homocysteine + Phosphatidylcholine (R01320, EC 2.1.1.71). Catalysed by phosphatidyl-N-methylethanolamine N-methyltransferase: PLMT.
- L-Glutamate 5-semialdehyde <=> L-Glutamate. L-Glutamate 5-semialdehyde + NADP+ + H2O <=> L-Glutamate + NADPH + H+ (R13148, EC 1.2.1.88). Catalysed by 1-pyrroline-5-carboxylate dehydrogenase: ALDH12A1 (115964197).
- UDP-glucose <=> UDP-6-sulfoquinovose. UDP-glucose + Sulfite <=> UDP-6-sulfoquinovose + H2O (R05775, EC 3.13.1.1). Catalysed by UDP-sulfoquinovose synthase: SQD1 (115970330).
- N-Acetyl-D-glucosamine <=> N-Acetyl-D-glucosamine 6-phosphate. ATP + N-Acetyl-D-glucosamine <=> ADP + N-Acetyl-D-glucosamine 6-phosphate (R01201, EC 2.7.1.59). Catalysed by N-acetylglucosamine kinase: 115992717.
- D-Mannose <=> D-Mannose 6-phosphate. ATP + D-Mannose <=> ADP + D-Mannose 6-phosphate (R01326, EC 2.7.1.1). Catalysed by hexokinase: 115950234, HXK3, HXK2, 115981819, 115992945.
- Lactosylceramide <=> Globotriaosylceramide. UDP-D-galactose + Lactosylceramide <=> UDP + Globotriaosylceramide (R05960, EC 2.4.1.228). Catalysed by lactosylceramide 4-alpha-galactosyltransferase: 115952589, 115953959, 115965593, 115992543.
- UDP-glucuronate <=> UDP-D-galacturonate (R01385, EC 5.1.3.6). Catalysed by UDP-glucuronate 4-epimerase: GAE4 (115957430), 115961027, 115972150, GAE1 (115977339), GAE6 (115995203).
- Hexadecanoic acid <=> Palmitoyl-CoA. ATP + Hexadecanoic acid + CoA <=> AMP + Palmitoyl-CoA + Diphosphate (R01280, EC 6.2.1.3). Catalysed by long-chain-fatty-acid---CoA ligase: LACS9 (115958997), LACS2 (115967823), 115971060, LACS3 (115975300), LACS7 (115980112), LACS8 (115986705), 115994614, 115994824.
- Ubiquinone + NADH + H+ => Ubiquinol + NAD+. Ubiquinone + NADH + H+ + 4 H+ <=> Ubiquinol + NAD+ + 4 H+ (R11945, EC 7.1.1.2). Catalysed by NADH-ubiquinone oxidoreductase chain 1: 115990447; NADH-ubiquinone oxidoreductase chain 2: 115952279; NADH-ubiquinone oxidoreductase chain 3: 115986346; NADH-ubiquinone oxidoreductase chain 4: 115986322; NADH-ubiquinone oxidoreductase chain 5: 115986363; NADH dehydrogenase (ubiquinone) Fe-S protein 1: EMB1467 (115975989); NADH dehydrogenase (ubiquinone) Fe-S protein 7: 115971463, 115990060, 115992501, 115992707, 115992767; NADH dehydrogenase (ubiquinone) Fe-S protein 8: 115969287; NADH dehydrogenase (ubiquinone) flavoprotein 1: CI51 (115982273); NADH dehydrogenase (ubiquinone) flavoprotein 2: 115981931; NAD(P)H-quinone oxidoreductase subunit 2: 115973759.
- Ubiquinone + Succinate <=> Ubiquinol + Fumarate (R13223, EC 1.3.5.1). Catalysed by succinate dehydrogenase (ubiquinone) flavoprotein subunit: SDH1-1; succinate dehydrogenase (ubiquinone) iron-sulfur subunit: SDH2-2.
- D-Ribose 5-phosphate <=> 5-Phospho-alpha-D-ribose 1-diphosphate. ATP + D-Ribose 5-phosphate <=> AMP + 5-Phospho-alpha-D-ribose 1-diphosphate (R01049, EC 2.7.6.1). Catalysed by ribose-phosphate pyrophosphokinase: PRS2 (115970951), 115986974.
- (Glc)3 (GlcNAc)2 (Man)9 (PP-Dol)1 + Protein asparagine <=> Dolichyl diphosphate + (Glc)3 (GlcNAc)2 (Man)9 (Asn)1. Protein asparagine + G00008 <=> Dolichyl diphosphate + G00009 (R05976, EC 2.4.99.18). Catalysed by dolichyl-diphosphooligosaccharide---protein glycosyltransferase: STT3B (115963304), STT3A (115975649); dolichyl-diphosphooligosaccharide---protein glycosyltransferase subunit 2 (ribophorin II): HAP6 (115959847); dolichyl-diphosphooligosaccharide---protein glycosyltransferase subunit DAD1/OST2: ATDAD1 (115969849); dolichyl-diphosphooligosaccharide---protein glycosyltransferase subunit DDOST/WBP1: DGL1 (115968607).
- ADP + Orthophosphate <=> ATP + H2O. ATP + H2O <=> ADP + Orthophosphate (R00086, EC 3.6.1.15, 3.6.1.5). Catalysed by apyrase: 115982692, 115982805; nucleoside-triphosphatase: 115994969; apyrase: 115953594.
- Plastoquinol + Oxidized plastocyanin => Plastoquinone + Reduced plastocyanin. Plastoquinol + 2 Oxidized plastocyanin + 2 H+ <=> Plastoquinone + 2 Reduced plastocyanin + 4 H+ (R03817, EC 7.1.1.6). Catalysed by cytochrome b6-f complex iron-sulfur subunit: PETC (115955685).
- Plastoquinone + H2O => Plastoquinol + Oxygen. 2 H2O + 2 Plastoquinone + 4 hn <=> Oxygen + 2 Plastoquinol (R09503, EC 1.10.3.9). Catalysed by photosystem II P680 reaction center D2 protein: 115952303.
- D-Ribose 5-phosphate + D-Glyceraldehyde 3-phosphate + L-Glutamine <=> Pyridoxal phosphate. D-Ribose 5-phosphate + D-Glyceraldehyde 3-phosphate + L-Glutamine <=> Pyridoxal phosphate + L-Glutamate + 3 H2O + Orthophosphate (R10089, EC 4.3.3.6). Catalysed by pyridoxal 5'-phosphate synthase pdxS subunit: 115989616, PDX1.2 (115991722); pyridoxal 5'-phosphate synthase pdxT subunit: PDX2 (115983617).
- L-Lysine <=> N6-(L-1,3-Dicarboxypropyl)-L-lysine. N6-(L-1,3-Dicarboxypropyl)-L-lysine + NADP+ + H2O <=> L-Lysine + 2-Oxoglutarate + NADPH + H+ (R00716, EC 1.5.1.8). Catalysed by alpha-aminoadipic semialdehyde synthase: 115969174.
- N6-(L-1,3-Dicarboxypropyl)-L-lysine <=> L-2-Aminoadipate 6-semialdehyde. N6-(L-1,3-Dicarboxypropyl)-L-lysine + NAD+ + H2O <=> L-Glutamate + L-2-Aminoadipate 6-semialdehyde + NADH + H+ (R02313, EC 1.5.1.9). Catalysed by alpha-aminoadipic semialdehyde synthase: 115969174.
- L-2-Aminoadipate 6-semialdehyde <=> L-2-Aminoadipate. L-2-Aminoadipate 6-semialdehyde + NAD+ + H2O <=> L-2-Aminoadipate + NADH + H+ (R03102, EC 1.2.1.31). Catalysed by aldehyde dehydrogenase family 7 member A1: ALDH7B4.
- L-2-Aminoadipate 6-semialdehyde <=> L-2-Aminoadipate. L-2-Aminoadipate 6-semialdehyde + NADP+ + H2O <=> L-2-Aminoadipate + NADPH + H+ (R03103, EC 1.2.1.31). Catalysed by aldehyde dehydrogenase family 7 member A1: ALDH7B4.
- 2-Oxoadipate <=> Glutaryl-CoA. 2-Oxoadipate + CoA + NAD+ <=> Glutaryl-CoA + CO2 + NADH + H+ (R01933, EC 1.2.1.-). Catalysed by dihydrolipoyl dehydrogenase: MTLPD1, 115994938; 2-oxoglutarate dehydrogenase E2 component (dihydrolipoamide succinyltransferase): 115954658, 115957357, 115965297, 115992290.
- Malonyl-[acyl-carrier protein] + Hexadecanoyl-[acp] <=> 3-Oxostearoyl-[acp]. Hexadecanoyl-[acp] + Malonyl-[acyl-carrier protein] <=> 3-Oxostearoyl-[acp] + Acyl-carrier protein + CO2 (R07762, EC 2.3.1.179). Catalysed by 3-oxoacyl-[acyl-carrier-protein] synthase II: 115957887, 115968693, 115975253, 115989212, 115989213, KASI.
- 3-Oxostearoyl-[acp] <=> (3R)-3-Hydroxyoctadecanoyl-[acyl-carrier protein]. 3-Oxostearoyl-[acp] + NADPH + H+ <=> (3R)-3-Hydroxyoctadecanoyl-[acyl-carrier protein] + NADP+ (R07763, EC 1.1.1.100). Catalysed by 3-oxoacyl-[acyl-carrier protein] reductase: 115952210, 115952399, 115953266, 115965431, 115982288.
- (3R)-3-Hydroxyoctadecanoyl-[acyl-carrier protein] <=> (2E)-Octadecenoyl-[acp]. (3R)-3-Hydroxyoctadecanoyl-[acyl-carrier protein] <=> (2E)-Octadecenoyl-[acp] + H2O (R07764, EC 2.3.1.-, 4.2.1.-). Catalysed by 3-hydroxyacyl-[acyl-carrier-protein] dehydratase: 115969336, 115995219.
- (2E)-Octadecenoyl-[acp] <=> Octadecanoyl-[acyl-carrier protein]. (2E)-Octadecenoyl-[acp] + NADH + H+ <=> Octadecanoyl-[acyl-carrier protein] + NAD+ (R07765, EC 1.3.1.9). Catalysed by enoyl-[acyl-carrier protein] reductase I: 115954053, 115977594, 115977634.
- Octadecanoyl-[acyl-carrier protein] <=> Octadecanoic acid. Octadecanoyl-[acyl-carrier protein] + H2O <=> Acyl-carrier protein + Octadecanoic acid (R08163, EC 3.1.2.14). Catalysed by fatty acyl-ACP thioesterase A: 115960482, 115960683, 115987131.
- Octanoyl-[acp] <=> Octanoic acid. Octanoyl-[acp] + H2O <=> Acyl-carrier protein + Octanoic acid (R08157, EC 3.1.2.21). Catalysed by fatty acyl-ACP thioesterase B: 115962879, FATB.
- Decanoyl-[acp] <=> Decanoic acid. Decanoyl-[acp] + H2O <=> Acyl-carrier protein + Decanoic acid (R08158, EC 3.1.2.21). Catalysed by fatty acyl-ACP thioesterase B: 115962879, FATB.
- Tetradecanoyl-[acp] <=> Tetradecanoic acid. Tetradecanoyl-[acp] + H2O <=> Acyl-carrier protein + Tetradecanoic acid (R08159, EC 3.1.2.14). Catalysed by fatty acyl-ACP thioesterase B: 115962879, FATB.
- Hexadecanoyl-[acp] <=> Hexadecanoic acid. Hexadecanoyl-[acp] + H2O <=> Acyl-carrier protein + Hexadecanoic acid (R01706, EC 3.1.2.14). Catalysed by fatty acyl-ACP thioesterase B: 115962879, FATB.
- Hexadecanoic acid <=> Palmitoyl-CoA. Palmitoyl-CoA + H2O <=> CoA + Hexadecanoic acid (R01274, EC 3.1.2.2, 3.1.2.22). Catalysed by acyl-coenzyme A thioesterase 1/2/4: 115955962, 115957962; palmitoyl-protein thioesterase: 115972536, 115972594, 115986644, 115986645, 115987187.
- Palmitoyl-CoA + Retinol <=> CoA + Retinyl palmitate (R02367, EC 2.3.1.76). Catalysed by diacylglycerol O-acyltransferase 1: TAG1.
- Retinol <=> Retinal. Retinol + NAD+ <=> Retinal + NADH + H+ (R02124, EC 1.1.1.1). Catalysed by alcohol dehydrogenase: 115958193, 115977935; S-(hydroxymethyl)glutathione dehydrogenase / alcohol dehydrogenase: 115959400, HOT5 (115960484), 115960598, 115960599, 115960603, 115971946, 115971947, 115974594, 115974596, 115974597.
- Links beta-Carotene and Zeaxanthin. beta-Carotene + 4 Reduced ferredoxin + 2 H+ + 2 Oxygen <=> Zeaxanthin + 4 Oxidized ferredoxin + 2 H2O (R09747, EC 1.14.15.24). Catalysed by beta-carotene 3-hydroxylase: 115960910, 115971862, 115972059, 115973379.
- Links Retinol and Retinyl ester. Acyl-CoA + Retinol <=> CoA + Retinyl ester (R02366, EC 2.3.1.76). Catalysed by diacylglycerol O-acyltransferase 1: TAG1.
- 11-cis-Retinol <=> 11-cis-Retinyl palmitate. Palmitoyl-CoA + 11-cis-Retinol <=> CoA + 11-cis-Retinyl palmitate (R08381, EC 2.3.1.76). Catalysed by diacylglycerol O-acyltransferase 1: TAG1.
- Retinol <=> Retinal. Retinol + NADP+ <=> Retinal + NADPH + H+ (R08379, EC 1.1.1.300, 1.1.1.-). Catalysed by dehydrogenase/reductase SDR family member 4: 115965515.
- Hexadecanoic acid <=> 16-Hydroxypalmitate. Hexadecanoic acid + [Reduced NADPH---hemoprotein reductase] + Oxygen <=> 16-Hydroxypalmitate + [Oxidized NADPH---hemoprotein reductase] + H2O (R09451, EC 1.14.14.80, 1.14.-.-). Catalysed by fatty acid omega-hydroxylase: 115957909; long-chain fatty acid omega-monooxygenase: CYP704B1 (115978693).
- CoA <=> Acyl-carrier protein. CoA + Apo-[acyl-carrier protein] <=> Adenosine 3',5'-bisphosphate + Acyl-carrier protein (R01625, EC 2.7.8.-). Catalysed by 4'-phosphopantetheinyl transferase: 115984075.
- Pantetheine 4'-phosphate <=> Dephospho-CoA. Dephospho-CoA + H2O <=> Pantetheine 4'-phosphate + AMP (R03036, EC 3.6.1.9). Catalysed by ectonucleotide pyrophosphatase/phosphodiesterase family member 1/3: 115976124.
- Hexadecanoyl-[acp] <=> Hexadecenoyl-[acyl-carrier protein]. Hexadecanoyl-[acp] + 2 Reduced ferredoxin + Oxygen + 2 H+ <=> Hexadecenoyl-[acyl-carrier protein] + 2 Oxidized ferredoxin + 2 H2O (R08161, EC 1.14.19.2). Catalysed by acyl-[acyl-carrier protein] desaturase: 115962539, 115963403, 115963738, 115964188, 115965386, 115965390, FTM1 (115977785), 115978385.
- Hexadecenoyl-[acyl-carrier protein] <=> (9Z)-Hexadecenoic acid. Hexadecenoyl-[acyl-carrier protein] + H2O <=> Acyl-carrier protein + (9Z)-Hexadecenoic acid (R08162, EC 3.1.2.14). Catalysed by fatty acyl-ACP thioesterase A: 115960482, 115960683, 115987131.
- Acetyl-CoA <=> Malonyl-CoA. Malonyl-CoA <=> Acetyl-CoA + CO2 (R00233, EC 4.1.1.9). Catalysed by malonyl-CoA decarboxylase: 115988445.
- Malonyl-CoA <=> Very-long-chain 3-oxoacyl-CoA. Very-long-chain acyl-CoA + Malonyl-CoA <=> Very-long-chain 3-oxoacyl-CoA + CO2 + CoA (R10825, EC 2.3.1.199). Catalysed by 3-ketoacyl-CoA synthase: 115954422, 115954429, 115954464, KCS1 (115957395), 115957682, 115957941, 115958553, 115958894, 115963282, 115967488, 115969288, 115969393, 115971823, 115974345, 115975015, 115977012, 115979931, 115988101, 115990533, 115994863, KCS21 (115995492).
- Acetoacetyl-CoA <=> (S)-3-Hydroxybutanoyl-CoA. (S)-3-Hydroxybutanoyl-CoA + NADP+ <=> Acetoacetyl-CoA + NADPH + H+ (R01976, EC 1.1.1.157). Catalysed by 3-hydroxybutyryl-CoA dehydrogenase: 115958162.
- beta-Sitosterol <=> Stigmasterol. beta-Sitosterol + NADPH + H+ + Oxygen <=> Stigmasterol + NADP+ + 2 H2O (R07489, EC 1.14.19.41). Catalysed by sterol 22-desaturase: 115980600, 115992293.
- Episterol <=> 5,7,24(28)-Ergostatrienol. Episterol + 2 Ferrocytochrome b5 + Oxygen + 2 H+ <=> 5,7,24(28)-Ergostatrienol + 2 Ferricytochrome b5 + 2 H2O (R07505). Catalysed by Delta7-sterol 5-desaturase: 115972095, 115975774.
- 24-Methylenecholesterol <=> 24-epi-Campesterol. 24-Methylenecholesterol + NADPH + H+ <=> 24-epi-Campesterol + NADP+ (R11096, EC 1.3.1.-). Catalysed by Delta24-sterol reductase: DWF1.
- 24-epi-Campesterol <=> Brassicasterol. 24-epi-Campesterol + NADPH + H+ + Oxygen <=> Brassicasterol + NADP+ + 2 H2O (R11097, EC 1.14.19.41). Catalysed by sterol 22-desaturase: 115980600, 115992293.
- Carnosine <=> beta-Alanyl-N(pi)-methyl-L-histidine. S-Adenosyl-L-methionine + Carnosine <=> S-Adenosyl-L-homocysteine + beta-Alanyl-N(pi)-methyl-L-histidine (R02144, EC 2.1.1.22). Catalysed by carnosine N-methyltransferase: 115986652.
- Methylmalonate <=> (R)-Methylmalonyl-CoA. Methylmalonate + CoA + ATP <=> (R)-Methylmalonyl-CoA + AMP + Diphosphate (R03383, EC 6.2.1.-). Catalysed by malonyl-CoA/methylmalonyl-CoA synthetase: AAE13 (115991708).
- Propanoyl-CoA <=> 2-Methylacetoacetyl-CoA. Propanoyl-CoA + Acetyl-CoA <=> CoA + 2-Methylacetoacetyl-CoA (R00927, EC 2.3.1.16). Catalysed by acetyl-CoA acyltransferase 1: 115962099, 115994916.
- Propanoyl-CoA <=> Enzyme N6-(S-propyldihydrolipoyl)lysine. Propanoyl-CoA + Enzyme N6-(dihydrolipoyl)lysine <=> CoA + Enzyme N6-(S-propyldihydrolipoyl)lysine (R10998, EC 2.3.1.168). Catalysed by 2-oxoisovalerate dehydrogenase E2 component (dihydrolipoyl transacylase): BCE2.
- 2,5-Dichloro-4-oxohex-2-enedioate <=> 2,5-Dichloro-carboxymethylenebut-2-en-4-olide. 2,5-Dichloro-carboxymethylenebut-2-en-4-olide + H2O <=> 2,5-Dichloro-4-oxohex-2-enedioate (R06835, EC 3.1.1.45). Catalysed by carboxymethylenebutenolidase: 115950908, 115950909, 115950910, 115950911, 115950912, 115950916, 115957268, 115974636.
- L-Glutamate <=> L-Glutamine. L-Glutamine + H2O <=> L-Glutamate + Ammonia (R00256, EC 6.3.5.5). Catalysed by carbamoyl-phosphate synthase large subunit: CARB; carbamoyl-phosphate synthase small subunit: CARA.
- 2-Oxoglutaramate <=> 2-Oxoglutarate. 2-Oxoglutaramate + H2O <=> 2-Oxoglutarate + Ammonia (R00269, EC 3.5.1.3). Catalysed by omega-amidase: 115965315, 115965327, 115968719, 115989886, 115992318, 115993893.
- 2-Oxoglutarate <=> L-Glutamate. 2 L-Glutamate + NAD+ <=> L-Glutamine + 2-Oxoglutarate + NADH + H+ (R00093, EC 1.4.1.14). Catalysed by glutamate synthase (NADH): GLT1 (115959755).
- L-Glutamate <=> (S)-1-Pyrroline-5-carboxylate. (S)-1-Pyrroline-5-carboxylate + NAD+ + 2 H2O <=> L-Glutamate + NADH + H+ (R00707, EC 1.2.1.88). Catalysed by 1-pyrroline-5-carboxylate dehydrogenase: ALDH12A1.
- 2-Oxoglutarate <=> L-Glutamate. L-Glutamate + NAD+ + H2O <=> 2-Oxoglutarate + Ammonia + NADH + H+ (R00243, EC 1.4.1.3). Catalysed by glutamate dehydrogenase (NAD(P)+): GDH1, 115960977, 115972521.
- Glyoxylate <=> Glycolate. Glycolate + NADP+ <=> Glyoxylate + NADPH + H+ (R00465, EC 1.1.1.79). Catalysed by glyoxylate/hydroxypyruvate reductase: 115954769, 115958256, 115958439, 115969912, 115972570, 115973276, 115990233, 115992096, 115992373; glyoxylate/succinic semialdehyde reductase: 115988315, 115988359, GLYR1.
- (4R)-4-Hydroxy-2-oxoglutarate <=> L-erythro-4-Hydroxyglutamate. L-erythro-4-Hydroxyglutamate + 2-Oxoglutarate <=> (4R)-4-Hydroxy-2-oxoglutarate + L-Glutamate (R05052, EC 2.6.1.1). Catalysed by aspartate aminotransferase, chloroplastic: ASP5; aspartate aminotransferase, cytoplasmic: 115965143, ASP3; aspartate aminotransferase, mitochondrial: 115953758, 115953818, ASP1.
- L-erythro-4-Hydroxyglutamate <=> L-1-Pyrroline-3-hydroxy-5-carboxylate. L-1-Pyrroline-3-hydroxy-5-carboxylate + NAD+ + 2 H2O <=> L-erythro-4-Hydroxyglutamate + NADH + H+ (R04444, EC 1.2.1.88). Catalysed by 1-pyrroline-5-carboxylate dehydrogenase: ALDH12A1.
- L-erythro-4-Hydroxyglutamate <=> L-1-Pyrroline-3-hydroxy-5-carboxylate. L-1-Pyrroline-3-hydroxy-5-carboxylate + NADP+ + 2 H2O <=> L-erythro-4-Hydroxyglutamate + NADPH + H+ (R04445, EC 1.2.1.88). Catalysed by 1-pyrroline-5-carboxylate dehydrogenase: ALDH12A1.
- L-erythro-4-Hydroxyglutamate <=> L-4-Hydroxyglutamate semialdehyde. L-erythro-4-Hydroxyglutamate + NADH + H+ <=> L-4-Hydroxyglutamate semialdehyde + NAD+ + H2O (R05051, EC 1.2.1.88). Catalysed by 1-pyrroline-5-carboxylate dehydrogenase: ALDH12A1.
- L-Serine + Glyoxylate <=> Glycine + Hydroxypyruvate. L-Serine + Pyruvate <=> Hydroxypyruvate + L-Alanine (R00585, EC 2.6.1.51). Catalysed by alanine-glyoxylate transaminase / serine-glyoxylate transaminase / serine-pyruvate transaminase: AGT.
- Pyridoxine <=> Pyridoxine phosphate. ATP + Pyridoxine <=> ADP + Pyridoxine phosphate (R01909, EC 2.7.1.35). Catalysed by pyridoxine kinase: SOS4 (115968819).
- Pyridoxine <=> Pyridoxine phosphate. Pyridoxine + Orthophosphate <=> Pyridoxine phosphate + H2O (R01911, EC 3.1.3.74). Catalysed by pyridoxal phosphate phosphatase PHOSPHO2: 115971333, 115976141, 115988722.
- Glycine <=> L-Threonine. L-Threonine <=> Glycine + Acetaldehyde (R00751, EC 4.1.2.48). Catalysed by threonine aldolase: THA1 (115982063).
- Hydrogen cyanide + L-Cysteine <=> 3-Cyano-L-alanine. L-Cysteine + Hydrogen cyanide <=> Hydrogen sulfide + 3-Cyano-L-alanine (R03524, EC 4.4.1.9). Catalysed by L-3-cyanoalanine synthase/ cysteine synthase: 115986890, 115994564.
- 3-Cyano-L-alanine <=> L-Aspartate. 3-Cyano-L-alanine + 2 H2O <=> L-Aspartate + Ammonia (R00486, EC 3.5.5.4). Catalysed by beta-cyano-L-alanine hydratase/nitrilase: 115953695, 115973063, 115978888, 115978896.
- Acetate <=> Acetyl adenylate. ATP + Acetate <=> Diphosphate + Acetyl adenylate (R00316, EC 6.2.1.1). Catalysed by acetyl-CoA synthetase: ACS; acetate/butyrate---CoA ligase: AAE7.
- Acetyl adenylate <=> Acetyl-CoA. Acetyl adenylate + CoA <=> AMP + Acetyl-CoA (R00236, EC 6.2.1.1). Catalysed by acetyl-CoA synthetase: ACS; acetate/butyrate---CoA ligase: AAE7.
- Acetaldehyde <=> Acetate. Acetaldehyde + NAD+ + H2O <=> Acetate + NADH + H+ (R00710, EC 1.2.1.3). Catalysed by aldehyde dehydrogenase (NAD+): ALDH3H1, 115963329, 115963473, 115975559, 115975571, 115975597, 115975614, 115976689, 115979437, 115979478, 115982666, ALDH3F1, ALDH22A1; aldehyde dehydrogenase family 7 member A1: ALDH7B4.
- (R)-Lactate <=> Methylglyoxal. (R)-Lactate <=> Methylglyoxal + H2O (R09796, EC 4.2.1.130). Catalysed by D-lactate dehydratase: DJ1D (115994881).
- Pyruvate <=> (R)-Lactate. (R)-Lactate + 2 Ferricytochrome c <=> Pyruvate + 2 Ferrocytochrome c + 2 H+ (R00197, EC 1.1.2.4). Catalysed by D-lactate dehydrogenase (cytochrome): 115952302, 115953899.
- Acetyl phosphate <=> Acetate. Acetyl phosphate + H2O <=> Acetate + Orthophosphate (R00317, EC 3.6.1.7). Catalysed by acylphosphatase: 115951282, 115953443.
- Pyruvate <=> Acetyl-CoA. Pyruvate + CoA + NAD+ <=> Acetyl-CoA + CO2 + NADH + H+ (R00209, EC 1.2.1.104). Catalysed by pyruvate dehydrogenase E1 component subunit alpha: 115955975, 115978658; pyruvate dehydrogenase E1 component subunit beta: 115963466, 115965512, 115982109, 115991501; dihydrolipoyl dehydrogenase: MTLPD1, 115994938; pyruvate dehydrogenase E2 component (dihydrolipoyllysine-residue acetyltransferase): EMB3003 (115975413), LTA3 (115986582), LTA2 (115990600), 115991822.
- Pyruvate <=> (S)-Lactate. (S)-Lactate + NAD+ <=> Pyruvate + NADH + H+ (R00703, EC 1.1.1.27). Catalysed by L-lactate dehydrogenase: 115969884, 115969941, 115969942.
- Pyruvate <=> L-Cysteine. L-Cysteine + H2O <=> Hydrogen sulfide + Pyruvate + Ammonia (R00782, EC 4.4.1.13, 4.4.1.28). Catalysed by cysteine-S-conjugate beta-lyase: 115952458, 115953492; L-cysteine desulfhydrase: 115968171, LCD (115972135), 115981667.
- L-Cystine <=> Thiocysteine. L-Cystine + H2O <=> Pyruvate + Ammonia + Thiocysteine (R02408, EC 4.4.1.13). Catalysed by cysteine-S-conjugate beta-lyase: 115952458, 115953492.
- L-Cysteate <=> 3-Sulfopyruvate. L-Cysteate + 2-Oxoglutarate <=> 3-Sulfopyruvate + L-Glutamate (R02433, EC 2.6.1.1). Catalysed by aspartate aminotransferase, chloroplastic: ASP5; aspartate aminotransferase, cytoplasmic: 115965143, ASP3; aspartate aminotransferase, mitochondrial: 115953758, 115953818, ASP1.
- Pyruvate <=> Mercaptopyruvate. Mercaptopyruvate + Thioredoxin <=> Hydrogen sulfide + Pyruvate + Thioredoxin disulfide (R03105, EC 2.8.1.2). Catalysed by thiosulfate/3-mercaptopyruvate sulfurtransferase: 115984229, 115988169.
- D-Cysteine <=> Pyruvate. D-Cysteine + H2O <=> Hydrogen sulfide + Ammonia + Pyruvate (R01874, EC 4.4.1.15). Catalysed by D-cysteine desulfhydrase: 115964653, D-CDES (115965493), 115982373.
- 3-Sulfinylpyruvate <=> 3-Sulfino-L-alanine. 3-Sulfino-L-alanine + 2-Oxoglutarate <=> 3-Sulfinylpyruvate + L-Glutamate (R02619, EC 2.6.1.1). Catalysed by aspartate aminotransferase, chloroplastic: ASP5; aspartate aminotransferase, cytoplasmic: 115965143, ASP3; aspartate aminotransferase, mitochondrial: 115953758, 115953818, ASP1.
- L-Cysteine + [Enzyme]-cysteine <=> [Enzyme]-S-sulfanylcysteine. [Enzyme]-cysteine + L-Cysteine <=> [Enzyme]-S-sulfanylcysteine + L-Alanine (R07460, EC 2.8.1.7). Catalysed by cysteine desulfurase: NFS1 (115995160).
- 3-Sulfino-L-alanine <=> Hypotaurine. 3-Sulfino-L-alanine <=> Hypotaurine + CO2 (R02466, EC 4.1.1.15). Catalysed by glutamate decarboxylase: 115963209, 115976019, 115979288, 115981637.
- Taurine <=> L-Cysteate. L-Cysteate <=> Taurine + CO2 (R01682, EC 4.1.1.15). Catalysed by glutamate decarboxylase: 115963209, 115976019, 115979288, 115981637.
- Hypotaurine <=> Taurine. Hypotaurine + NADPH + H+ + Oxygen <=> Taurine + NADP+ + H2O (R12959, EC 1.8.1.-). Catalysed by dimethylaniline monooxygenase (N-oxide forming) / hypotaurine monooxygenase: 115966220, 115966233, 115967327, 115968405, 115968406, 115968748, 115968923, 115969497, 115977157.
- Mercaptopyruvate <=> L-Cysteine. L-Cysteine + 2-Oxoglutarate <=> Mercaptopyruvate + Glutamate (R00896, EC 2.6.1.1). Catalysed by aspartate aminotransferase, chloroplastic: ASP5; aspartate aminotransferase, cytoplasmic: 115965143, ASP3; aspartate aminotransferase, mitochondrial: 115953758, 115953818, ASP1.

Name of this pathway: Metabolic pathways - Quercus lobata (valley oak)
KEGG pathway qlo01100
